One subsystem of agita_genomic (mishakula-group/Dechloromonas_agitata_GSM), a genome-scale metabolic model of an organism or community that the file does not name: 3 reactions and 2 genes.

1. 3-aminopropanal:NAD+ oxidoreductase, EC 1.2.1.5
   2 H+-c0 + NADH-c0 + beta-Alanine-c0 <-> H2O-c0 + NAD-c0 + 3-Aminopropanal-c0  (cytosol)
   Genes: NZ_KI912532_1_1338042_1336603 or NZ_KI912532_1_1972421_1970919

2. 4-aminobutanal:NAD+ 1-oxidoreductase, EC 1.2.1.3, 1.1.1.70
   H2O-c0 + NAD-c0 + 4-Aminobutanal-c0 -> 2 H+-c0 + NADH-c0 + GABA-c0  (cytosol)
   Genes: NZ_KI912532_1_1338042_1336603 or NZ_KI912532_1_1972421_1970919

3. 1-pyrroline dehydrogenase, EC 1.2.1.19, 1.5.1.35
   2 H2O-c0 + NAD-c0 + 1-Pyrroline-c0 -> 2 H+-c0 + NADH-c0 + GABA-c0  (cytosol)
   Genes: NZ_KI912532_1_1338042_1336603 or NZ_KI912532_1_1972421_1970919

Genes: NZ_KI912532_1_1338042_1336603, NZ_KI912532_1_1972421_1970919

Subsystem: putrescine degradation IV